filtered-Reactions.tbl (DriesClose/Validation-PaRMMoSaHN): starch degradation II
Organism: an organism or community that the file does not name
5 reactions and 4 genes.

1. Amylomaltase (maltotriose) (rxn08126_c0), EC 2.4.1.25, 2.4.1.3
   Maltose + Amylotriose <=> D-Glucose + Maltotetraose  (cytosol)
   Genes: EGBHEG_17870 or EGBHEG_23735 or EGBHEG_23905

2. Amylomaltase (maltotetraose) (rxn08127_c0), EC 2.4.1.25, 2.4.1.3
   Maltose + Maltotetraose <=> D-Glucose + Maltopentaose  (cytosol)
   Genes: EGBHEG_17870 or EGBHEG_23735 or EGBHEG_23905

3. Amylomaltase (maltopentaose) (rxn08128_c0), EC 2.4.1.25, 2.4.1.3
   Maltose + Maltopentaose <=> D-Glucose + Maltohexaose  (cytosol)
   Genes: EGBHEG_17870 or EGBHEG_23735 or EGBHEG_23905

4. Amylomaltase (maltohexaose) (rxn08129_c0), EC 2.4.1.25, 2.4.1.3
   Maltose + Maltohexaose <=> D-Glucose + Maltoheptaose  (cytosol)
   Genes: EGBHEG_17870 or EGBHEG_23735 or EGBHEG_23905

5. debranching enzyme, glycogen α-1,6-glucanohydrolase (rxn90123_c0), EC 3.2.1.68
   H2O + Glycogen => Maltose + Amylotriose  (extracellular space)
   Genes: EGBHEG_03530

Genes: EGBHEG_17870, EGBHEG_23735, EGBHEG_23905, EGBHEG_03530